Pathway: Alanine, aspartate and glutamate metabolism - Glaesserella parasuis SH03
KEGG pathway hpas00250
Organism: Glaesserella parasuis SH03 (Prokaryotes > Bacteria > other Gammaproteobacteria > Glaesserella)
The steps and any description are KEGG's general ones. This genome's genes are matched to them by orthology.
Class: Metabolism > Amino acid metabolism

## Reactions
L-Glutamate <=> Ammonia + 2-Oxoglutarate. L-Glutamate + NADP+ + H2O <=> 2-Oxoglutarate + Ammonia + NADPH + H+ (R00248, EC 1.4.1.13). Catalysed by glutamate synthase (NADPH) large chain: gltB (JL26_07400); glutamate synthase (NADPH) small chain: JL26_07405.
L-Glutamine + 2-Oxoglutarate => L-Glutamate. 2 L-Glutamate + NADP+ <=> L-Glutamine + 2-Oxoglutarate + NADPH + H+ (R00114, EC 1.4.1.13). Catalysed by glutamate synthase (NADPH) large chain: gltB; glutamate synthase (NADPH) small chain: JL26_07405.
L-Glutamate => L-Glutamine. ATP + L-Glutamate + Ammonia <=> ADP + Orthophosphate + L-Glutamine (R00253, EC 6.3.1.2). Catalysed by glutamine synthetase: glnA (JL26_09645).
L-Glutamine => Ammonia + L-Glutamate. L-Glutamine + H2O <=> L-Glutamate + Ammonia (R00256, EC 6.3.5.5). Catalysed by carbamoyl-phosphate synthase large subunit: carB (JL26_07865); carbamoyl-phosphate synthase small subunit: JL26_07860.
L-Glutamine => Carbamoyl phosphate. 2 ATP + L-Glutamine + HCO3- + H2O <=> 2 ADP + Orthophosphate + L-Glutamate + Carbamoyl phosphate (R00575, EC 6.3.5.5). Catalysed by carbamoyl-phosphate synthase large subunit: carB; carbamoyl-phosphate synthase small subunit: JL26_07860.
L-Glutamine => D-Glucosamine 6-phosphate. L-Glutamine + D-Fructose 6-phosphate <=> L-Glutamate + D-Glucosamine 6-phosphate (R00768, EC 2.6.1.16). Catalysed by glutamine---fructose-6-phosphate transaminase (isomerizing): JL26_09385.
L-Glutamine => 5-Phosphoribosylamine. 5-Phosphoribosylamine + Diphosphate + L-Glutamate <=> L-Glutamine + 5-Phospho-alpha-D-ribose 1-diphosphate + H2O (R01072, EC 2.4.2.14). Catalysed by amidophosphoribosyltransferase: JL26_02660.
(S)-1-Pyrroline-5-carboxylate <=> L-Glutamate. (S)-1-Pyrroline-5-carboxylate + NAD+ + 2 H2O <=> L-Glutamate + NADH + H+ (R00707, EC 1.2.1.88). Catalysed by RHH-type transcriptional regulator, proline utilization regulon repressor / proline dehydrogenase / delta 1-pyrroline-5-carboxylate dehydrogenase: JL26_07365.
(S)-1-Pyrroline-5-carboxylate <=> L-Glutamate. (S)-1-Pyrroline-5-carboxylate + NADP+ + 2 H2O <=> L-Glutamate + NADPH + H+ (R00708, EC 1.2.1.88). Catalysed by RHH-type transcriptional regulator, proline utilization regulon repressor / proline dehydrogenase / delta 1-pyrroline-5-carboxylate dehydrogenase: JL26_07365.
L-Alanine <=> Pyruvate. L-Alanine + 2-Oxoglutarate <=> Pyruvate + L-Glutamate (R00258, EC 2.6.1.2). Catalysed by alanine-synthesizing transaminase: JL26_11075.
Pyruvate => L-Alanine. L-Alanine + NAD+ + H2O <=> Pyruvate + Ammonia + NADH + H+ (R00396, EC 1.4.1.1). Catalysed by alanine dehydrogenase: JL26_07970.
L-Aspartate <=> Oxaloacetate. L-Aspartate + 2-Oxoglutarate <=> Oxaloacetate + L-Glutamate (R00355, EC 2.6.1.1). Catalysed by aspartate aminotransferase: JL26_03920.
L-Aspartate => L-Asparagine. ATP + L-Aspartate + Ammonia <=> AMP + Diphosphate + L-Asparagine (R00483, EC 6.3.1.1). Catalysed by aspartate--ammonia ligase: JL26_08680.
L-Asparagine => L-Aspartate. L-Asparagine + H2O <=> L-Aspartate + Ammonia (R00485, EC 3.5.1.1). Catalysed by L-asparaginase: JL26_03375.
L-Aspartate => Fumarate. L-Aspartate <=> Fumarate + Ammonia (R00490, EC 4.3.1.1). Catalysed by aspartate ammonia-lyase: aspA (JL26_00360).
L-Aspartate => N6-(1,2-Dicarboxyethyl)-AMP. GTP + IMP + L-Aspartate <=> GDP + Orthophosphate + N6-(1,2-Dicarboxyethyl)-AMP (R01135, EC 6.3.4.4). Catalysed by adenylosuccinate synthase: JL26_06830.
N6-(1,2-Dicarboxyethyl)-AMP => Fumarate. N6-(1,2-Dicarboxyethyl)-AMP <=> Fumarate + AMP (R01083, EC 4.3.2.2). Catalysed by adenylosuccinate lyase: JL26_02365.
L-Aspartate => N-(L-Arginino)succinate. ATP + L-Citrulline + L-Aspartate <=> AMP + Diphosphate + N-(L-Arginino)succinate (R01954, EC 6.3.4.5). Catalysed by argininosuccinate synthase: JL26_01700.
N-(L-Arginino)succinate => Fumarate. N-(L-Arginino)succinate <=> Fumarate + L-Arginine (R01086, EC 4.3.2.1). Catalysed by argininosuccinate lyase: JL26_02135.
